Pathway: Metabolic pathways - Strix uralensis (Ural owl) (part 7 of 10)
KEGG pathway sura01100
Organism: Strix uralensis (Ural owl) (Eukaryotes > Animals > Birds > Strigiformes)
Derived from the reference map by orthology, which does not show that the pathway is active here.
Only part of this genome's gene assignments is listed here.

Further reactions
- Folate <=> Tetrahydrofolate. Tetrahydrofolate + 2 NADP+ <=> Folate + 2 NADPH + 2 H+ (R00940, EC 1.5.1.3). Catalysed by dihydrofolate reductase: DHFR.
- Dihydrofolate <=> Folate. Dihydrofolate + NADP+ <=> Folate + NADPH + H+ (R02236, EC 1.5.1.3). Catalysed by dihydrofolate reductase: DHFR.
- Methanethiol <=> Hydrogen sulfide. Methanethiol + Oxygen + H2O <=> Hydrogen sulfide + Formaldehyde + Hydrogen peroxide (R01851, EC 1.8.3.4). Catalysed by methanethiol oxidase: 141936347.
- Thiosulfate <=> Sulfite. Thiosulfate + Cyanide ion <=> Sulfite + Thiocyanate (R01931, EC 2.8.1.1). Catalysed by thiosulfate/3-mercaptopyruvate sulfurtransferase: 141944541, MPST.
- ADP <=> AMP. ADP + H2O <=> AMP + Orthophosphate (R00122, EC 3.6.1.5). Catalysed by apyrase: ENTPD3, ENTPD1, 141952911, 141952943, ENTPD8.
- AMP <=> Adenosine. ATP + Adenosine <=> ADP + AMP (R00185, EC 2.7.1.20). Catalysed by adenosine kinase: ADK (141945865).
- Adenosine <=> Adenine. Adenosine + Orthophosphate <=> Adenine + alpha-D-Ribose 1-phosphate (R01561, EC 2.4.2.1). Catalysed by purine-nucleoside/S-methyl-5'-thioadenosine phosphorylase / adenosine deaminase: LACC1.
- P1,P4-Bis(5'-adenosyl)tetraphosphate <=> ATP. P1,P4-Bis(5'-adenosyl)tetraphosphate + H2O <=> ATP + AMP (R00184, EC 3.6.1.17). Catalysed by bis(5'-nucleosidyl)-tetraphosphatase: NUDT2 (141937481).
- ATP <=> AMP. ATP + H2O <=> AMP + Diphosphate (R00087, EC 3.6.1.9). Catalysed by ectonucleotide pyrophosphatase/phosphodiesterase family member 1/3: ENPP3, ENPP1.
- ATP <=> 3',5'-Cyclic AMP. ATP <=> 3',5'-Cyclic AMP + Diphosphate (R00089, EC 4.6.1.1). Catalysed by adenylate cyclase 1: ADCY1; adenylate cyclase 2: ADCY2; adenylate cyclase 3: ADCY3; adenylate cyclase 5: ADCY5; adenylate cyclase 6: ADCY6; adenylate cyclase 7: ADCY7; adenylate cyclase 8: ADCY8; adenylate cyclase 9: ADCY9.
- 3',5'-Cyclic AMP <=> AMP. 3',5'-Cyclic AMP + H2O <=> AMP (R00191, EC 3.1.4.17, 3.1.4.53). Catalysed by cAMP-specific phosphodiesterase 4: PDE4C (141935347), PDE4A (141937169), PDE4D (141937536), PDE4B (141946296); cGMP-inhibited 3',5'-cyclic phosphodiesterase B: PDE3B; dual 3',5'-cyclic-AMP and -GMP phosphodiesterase 11: PDE11A; calcium/calmodulin-dependent 3',5'-cyclic nucleotide phosphodiesterase: PDE1B, PDE1A, PDE1C; cGMP-dependent 3',5'-cyclic phosphodiesterase: PDE2A; high affinity cAMP-specific 3',5'-cyclic phosphodiesterase 7: PDE7B (141940881), PDE7A (141949025); high affinity cAMP-specific and IBMX-insensitive 3',5'-cyclic phosphodiesterase 8: PDE8B (141938092), PDE8A (141948067); cAMP and cAMP-inhibited cGMP 3',5'-cyclic phosphodiesterase 10: PDE10A; cGMP-inhibited 3',5'-cyclic phosphodiesterase A: PDE3A.
- dATP <=> dADP. dATP + Pyruvate <=> dADP + Phosphoenolpyruvate (R01138, EC 2.7.1.40). Catalysed by pyruvate kinase: PKM.
- dADP <=> dAMP. ATP + dAMP <=> ADP + dADP (R01547, EC 2.7.4.3). Catalysed by adenylate kinase: AK6.
- dAMP <=> Deoxyadenosine. dAMP + H2O <=> Deoxyadenosine + Orthophosphate (R02088, EC 3.1.3.5, 3.1.3.89). Catalysed by 5'-nucleotidase: 141935692, NT5C1B, NT5C2, 141950067, NT5M, NT5C, NT5C1A; 5'-deoxynucleotidase: HDDC2; 5'-nucleotidase: NT5E.
- Deoxyadenosine <=> Deoxyinosine. Deoxyadenosine + H2O <=> Deoxyinosine + Ammonia (R02556, EC 3.5.4.4). Catalysed by adenosine deaminase: ADA.
- dAMP <=> Deoxyadenosine. ATP + Deoxyadenosine <=> ADP + dAMP (R02089, EC 2.7.1.76). Catalysed by deoxycitidine/deoxyadenosine/deoxyguanosine kinase: DCK, 141949978.
- Sulfite <=> Sulfate. Sulfite + Oxygen + H2O <=> Sulfate + Hydrogen peroxide (R00533, EC 1.8.3.1). Catalysed by sulfite oxidase: SUOX (141936778).
- Hydrogen sulfide <=> S-Sulfanylglutathione. Hydrogen sulfide + Glutathione + Quinone <=> S-Sulfanylglutathione + Hydroquinone (R11929, EC 1.8.5.8). Catalysed by eukaryotic sulfide quinone oxidoreductase: SQOR (141948478).
- Cob(I)yrinate a,c diamide <=> Adenosyl cobyrinate a,c diamide. Cob(I)yrinate a,c diamide + ATP <=> Adenosyl cobyrinate a,c diamide + Triphosphate (R05220, EC 2.5.1.17). Catalysed by cob(I)alamin adenosyltransferase: MMAB.
- IMP <=> Hypoxanthine. IMP + Diphosphate <=> Hypoxanthine + 5-Phospho-alpha-D-ribose 1-diphosphate (R01132, EC 2.4.2.8). Catalysed by hypoxanthine phosphoribosyltransferase: 141948695, HPRT1.
- IMP <=> GMP. IMP + Ammonia + NADP+ <=> GMP + NADPH + H+ (R01134, EC 1.7.1.7). Catalysed by GMP reductase: GMPR (141944605).
- 3-Methyl-2-oxobutanoic acid <=> [Dihydrolipoyllysine-residue (2-methylpropanoyl)transferase] S-(2-methylpropanoyl)dihydrolipoyllysine. 3-Methyl-2-oxobutanoic acid + Enzyme N6-(lipoyl)lysine <=> [Dihydrolipoyllysine-residue (2-methylpropanoyl)transferase] S-(2-methylpropanoyl)dihydrolipoyllysine + CO2 (R01701, EC 1.2.4.4). Catalysed by 2-oxoisovalerate dehydrogenase E1 component subunit beta: BCKDHB.
- 2-Oxobutanoate <=> 2-(alpha-Hydroxypropyl)thiamine diphosphate. 2-Oxobutanoate + Thiamin diphosphate <=> 2-(alpha-Hydroxypropyl)thiamine diphosphate + CO2 (R10996, EC 1.2.4.4). Catalysed by 2-oxoisovalerate dehydrogenase E1 component subunit beta: BCKDHB.
- 2-(alpha-Hydroxypropyl)thiamine diphosphate <=> Enzyme N6-(S-propyldihydrolipoyl)lysine. 2-(alpha-Hydroxypropyl)thiamine diphosphate + Enzyme N6-(lipoyl)lysine <=> Enzyme N6-(S-propyldihydrolipoyl)lysine + Thiamin diphosphate (R10997, EC 1.2.4.4). Catalysed by 2-oxoisovalerate dehydrogenase E1 component subunit beta: BCKDHB.
- (S)-3-Methyl-2-oxopentanoic acid <=> [Dihydrolipoyllysine-residue (2-methylpropanoyl)transferase] S-(2-methylbutanoyl)dihydrolipoyllysine. (S)-3-Methyl-2-oxopentanoic acid + Enzyme N6-(lipoyl)lysine <=> [Dihydrolipoyllysine-residue (2-methylpropanoyl)transferase] S-(2-methylbutanoyl)dihydrolipoyllysine + CO2 (R04225, EC 1.2.4.4). Catalysed by 2-oxoisovalerate dehydrogenase E1 component subunit beta: BCKDHB.
- (S)-2-Methylbutanoyl-CoA <=> [Dihydrolipoyllysine-residue (2-methylpropanoyl)transferase] S-(2-methylbutanoyl)dihydrolipoyllysine. (S)-2-Methylbutanoyl-CoA + Enzyme N6-(dihydrolipoyl)lysine <=> CoA + [Dihydrolipoyllysine-residue (2-methylpropanoyl)transferase] S-(2-methylbutanoyl)dihydrolipoyllysine (R03174, EC 2.3.1.168). Catalysed by 2-oxoisovalerate dehydrogenase E2 component (dihydrolipoyl transacylase): DBT.
- D-Fructose <=> D-Fructose 6-phosphate. ATP + D-Fructose <=> ADP + D-Fructose 6-phosphate (R00760, EC 2.7.1.1). Catalysed by hexokinase: 141935765.
- D-Fructose <=> D-Fructose 1-phosphate. ATP + D-Fructose <=> ADP + D-Fructose 1-phosphate (R00866, EC 2.7.1.3). Catalysed by ketohexokinase: KHK (141940389).
- D-Fructose 1-phosphate <=> Glycerone phosphate. D-Fructose 1-phosphate <=> Glycerone phosphate + D-Glyceraldehyde (R02568, EC 4.1.2.13). Catalysed by fructose-bisphosphate aldolase, class I: ALDOB, ALDOA, ALDOC.
- alpha-D-Glucose <=> beta-D-Glucose (R01602, EC 5.1.3.3). Catalysed by aldose 1-epimerase: GALM.
- beta-D-Glucose <=> beta-D-Glucose 6-phosphate. ATP + beta-D-Glucose <=> ADP + beta-D-Glucose 6-phosphate (R01600, EC 2.7.1.1, 2.7.1.2). Catalysed by hexokinase: 141935765; glucokinase: GCK.
- beta-D-Glucose <=> beta-D-Glucose 6-phosphate. beta-D-Glucose + ADP <=> beta-D-Glucose 6-phosphate + AMP (R09086, EC 2.7.1.147). Catalysed by ADP-dependent glucokinase: ADPGK.
- alpha-D-Glucose 6-phosphate <=> alpha-D-Glucose. alpha-D-Glucose 6-phosphate + H2O <=> alpha-D-Glucose + Orthophosphate (R01788, EC 3.1.3.9). Catalysed by glucose-6-phosphatase: G6PC2 (141944974), G6PC1 (141953576).
- (Man)1 (Ser/Thr)1 <=> (GlcNAc)1 (Man)1 (Ser/Thr)1. UDP-N-acetyl-D-glucosamine + G13027 <=> UDP + G13026 (R07619, EC 2.4.1.-). Catalysed by beta-1,2-N-acetylglucosaminyltransferase: POMGNT1 (141946418).
- (GlcNAc)1 (Man)1 (Ser/Thr)1 <=> (GlcNAc)2 (Man)1 (Ser/Thr)1. UDP-N-acetyl-D-glucosamine + G13026 <=> UDP + G13028 (R07621, EC 2.4.1.-). Catalysed by mannosyl alpha-1,6-glycoprotein beta-1,6-N-acetyl-glucosaminyltransferase, isozyme B: MGAT5B.
- CTP <=> CMP. CTP + H2O <=> CMP + Diphosphate (R00515, EC 3.6.1.9, 3.6.1.-). Catalysed by ectonucleotide pyrophosphatase/phosphodiesterase family member 1/3: ENPP3, ENPP1; putative bifunctional nucleoside triphosphate pyrophosphatase / methyltransferase: ASMTL (141939351).
- CMP <=> Cytidine. CMP + H2O <=> Cytidine + Orthophosphate (R00511, EC 3.1.3.5). Catalysed by 5'-nucleotidase: 141935692, NT5C1B, NT5C2, 141950067, NT5M, NT5C, NT5C1A; 5'-nucleotidase: NT5E.
- Cytidine <=> Uridine. Cytidine + H2O <=> Uridine + Ammonia (R01878, EC 3.5.4.5). Catalysed by cytidine deaminase: CDA (141953871).
- Malonate <=> Malonyl-CoA. ATP + Malonate + CoA <=> AMP + Diphosphate + Malonyl-CoA (R12300, EC 6.2.1.76, 6.2.1.-). Catalysed by malonyl-CoA/methylmalonyl-CoA synthetase: ACSF3.
- Uracil <=> Pseudouridine 5'-phosphate. Uracil + D-Ribose 5-phosphate <=> Pseudouridine 5'-phosphate + H2O (R01055, EC 4.2.1.70). Catalysed by pseudouridylate synthase / pseudouridine kinase: 141944723.
- CMP <=> Cytidine. ATP + Cytidine <=> ADP + CMP (R00513, EC 2.7.1.48). Catalysed by uridine kinase: 141940382, UCK2 (141946700), UCKL1 (141951867), UCK1 (141953181).
- CMP <=> Cytidine. UTP + Cytidine <=> UDP + CMP (R00516). Catalysed by uridine kinase: 141940382, UCK2, UCKL1, UCK1.
- CMP <=> Cytidine. GTP + Cytidine <=> GDP + CMP (R00517, EC 2.7.1.48). Catalysed by uridine kinase: 141940382, UCK2, UCKL1, UCK1.
- CMP <=> Cytidine. dATP + Cytidine <=> dADP + CMP (R01548). Catalysed by uridine kinase: 141940382, UCK2, UCKL1, UCK1.
- CMP <=> Cytidine. dGTP + Cytidine <=> dGDP + CMP (R02091). Catalysed by uridine kinase: 141940382, UCK2, UCKL1, UCK1.
- CMP <=> Cytidine. dCTP + Cytidine <=> dCDP + CMP (R02371). Catalysed by uridine kinase: 141940382, UCK2, UCKL1, UCK1.
- CMP <=> Cytidine. dUTP + Cytidine <=> dUDP + CMP (R02372). Catalysed by uridine kinase: 141940382, UCK2, UCKL1, UCK1.
- CTP <=> CDP. CTP + H2O <=> CDP + Orthophosphate (R00569, EC 3.6.1.5). Catalysed by apyrase: ENTPD3, ENTPD1, 141952911, 141952943, ENTPD8.
- CDP <=> CMP. ATP + CMP <=> ADP + CDP (R00512, EC 2.7.4.14). Catalysed by UMP-CMP kinase: CMPK1.
- CDP <=> CMP. CDP + H2O <=> CMP + Orthophosphate (R00514, EC 3.6.1.5). Catalysed by apyrase: ENTPD3, ENTPD1, 141952911, 141952943, ENTPD8.
- UTP <=> UDP. UTP + H2O <=> UDP + Orthophosphate (R00159, EC 3.6.1.5). Catalysed by apyrase: ENTPD3, ENTPD1, 141952911, 141952943, ENTPD8.
- dUDP <=> dUMP. ATP + dUMP <=> ADP + dUDP (R02098, EC 2.7.4.9). Catalysed by dTMP kinase: DTYMK.
- dUMP <=> dCMP. dCMP + H2O <=> dUMP + Ammonia (R01663, EC 3.5.4.12). Catalysed by dCMP deaminase: DCTD (141942664).
- L-Lysine + Biotin <=> Biocytin. Biocytin + H2O <=> Biotin + L-Lysine (R01077, EC 3.5.1.12). Catalysed by biotinidase: BTD (141940588).
- D-Proline <=> 1-Pyrroline-2-carboxylate. D-Proline + Oxygen <=> 1-Pyrroline-2-carboxylate + Hydrogen peroxide (R02894, EC 1.4.3.3). Catalysed by D-amino-acid oxidase: DAO.
- (S)-2,3,4,5-Tetrahydropyridine-2-carboxylate <=> L-Pipecolate. L-Pipecolate + Oxygen <=> (S)-2,3,4,5-Tetrahydropyridine-2-carboxylate + Hydrogen peroxide (R02204, EC 1.5.3.7). Catalysed by sarcosine oxidase / L-pipecolate oxidase: PIPOX.
- L-Serine <=> D-Serine (R00589, EC 5.1.1.18). Catalysed by serine racemase: SRR (141952411).
- D-Serine <=> Pyruvate. D-Serine <=> Pyruvate + Ammonia (R00221, EC 4.3.1.18). Catalysed by D-serine ammonia-lyase: 141952922.
- L-Serine <=> Dehydroalanine. L-Serine <=> Dehydroalanine + H2O (R00590, EC 4.3.1.17). Catalysed by L-serine/L-threonine ammonia-lyase: SDSL.
- L-Serine <=> L-Cysteine. L-Serine + Hydrogen sulfide <=> L-Cysteine + H2O (R00891, EC 4.2.1.22). Catalysed by cystathionine beta-synthase: 141939188.
- L-Serine <=> 5,10-Methylenetetrahydromethanopterin. L-Serine + 5,6,7,8-Tetrahydromethanopterin <=> 5,10-Methylenetetrahydromethanopterin + Glycine + H2O (R09099, EC 2.1.2.1). Catalysed by glycine hydroxymethyltransferase: SHMT2, SHMT1.
- Uroporphyrinogen I <=> Coproporphyrinogen I. Uroporphyrinogen I <=> Coproporphyrinogen I + 4 CO2 (R04972, EC 4.1.1.37). Catalysed by uroporphyrinogen decarboxylase: UROD.
- Heme <=> Biliverdin. Heme + 3 [Reduced NADPH---hemoprotein reductase] + 3 Oxygen <=> Biliverdin + CO + Fe2+ + 3 [Oxidized NADPH---hemoprotein reductase] + 3 H2O (R00311, EC 1.14.14.18). Catalysed by heme oxygenase 1: HMOX1 (141944561).
- Heme <=> Cytochrome c. Cytochrome c <=> Apocytochrome c + Heme (R02480, EC 4.4.1.17). Catalysed by cytochrome c heme-lyase: HCCS (141946563).
- Heme <=> Heme O. Heme + H2O + trans,trans-Farnesyl diphosphate <=> Heme O + Diphosphate (R07411, EC 2.5.1.141). Catalysed by heme o synthase: COX10 (141952097).
- L-Proline <=> Hydroxyproline. L-Proline + 2-Oxoglutarate + Oxygen <=> Hydroxyproline + Succinate + CO2 (R01252, EC 1.14.11.2). Catalysed by prolyl 4-hydroxylase: P4HA1 (141945725), P4HA2 (141949850).
- Hydroxyproline <=> L-1-Pyrroline-3-hydroxy-5-carboxylate. Hydroxyproline + NAD+ <=> L-1-Pyrroline-3-hydroxy-5-carboxylate + NADH + H+ (R03291, EC 1.5.1.2). Catalysed by pyrroline-5-carboxylate reductase: PYCR1.
- Hydroxyproline <=> L-1-Pyrroline-3-hydroxy-5-carboxylate. Hydroxyproline + NADP+ <=> L-1-Pyrroline-3-hydroxy-5-carboxylate + NADPH + H+ (R03293, EC 1.5.1.2). Catalysed by pyrroline-5-carboxylate reductase: PYCR1.
- alpha-D-Ribose 1-phosphate <=> D-Ribose 5-phosphate (R01057, EC 5.4.2.2, 5.4.2.7). Catalysed by phosphoglucomutase: PGM1; phosphoglucomutase / phosphopentomutase: PGM2.
- UMP <=> UTP. UTP + H2O <=> UMP + Diphosphate (R00662, EC 3.6.1.9, 3.6.1.-). Catalysed by ectonucleotide pyrophosphatase/phosphodiesterase family member 1/3: ENPP3, ENPP1; putative bifunctional nucleoside triphosphate pyrophosphatase / methyltransferase: ASMTL.
- UMP <=> Uridine. UMP + H2O <=> Uridine + Orthophosphate (R00963, EC 3.1.3.5). Catalysed by 5'-nucleotidase: 141935692, NT5C1B, NT5C2, 141950067, NT5M, NT5C, NT5C1A; 5'-nucleotidase: NT5E.
- UMP <=> Uridine. UTP + Uridine <=> UDP + UMP (R00967). Catalysed by uridine kinase: 141940382, UCK2, UCKL1, UCK1.
- UMP <=> Uridine. GTP + Uridine <=> GDP + UMP (R00968, EC 2.7.1.48). Catalysed by uridine kinase: 141940382, UCK2, UCKL1, UCK1.
- UMP <=> Uridine. ITP + Uridine <=> IDP + UMP (R00970). Catalysed by uridine kinase: 141940382, UCK2, UCKL1, UCK1.
- UMP <=> Uridine. dGTP + Uridine <=> dGDP + UMP (R01880). Catalysed by uridine kinase: 141940382, UCK2, UCKL1, UCK1.
- UMP <=> Uridine. dTTP + Uridine <=> dTDP + UMP (R02097). Catalysed by uridine kinase: 141940382, UCK2, UCKL1, UCK1.
- UMP <=> Uridine. dCTP + Uridine <=> dCDP + UMP (R02327). Catalysed by uridine kinase: 141940382, UCK2, UCKL1, UCK1.
- UMP <=> Uridine. dUTP + Uridine <=> dUDP + UMP (R02332). Catalysed by uridine kinase: 141940382, UCK2, UCKL1, UCK1.
- Riboflavin <=> FMN. FMN + H2O <=> Riboflavin + Orthophosphate (R00548, EC 3.1.3.2). Catalysed by tartrate-resistant acid phosphatase type 5: ACP5 (141937215).
- FAD <=> FMN. FAD + H2O <=> AMP + FMN (R00160, EC 3.6.1.9). Catalysed by ectonucleotide pyrophosphatase/phosphodiesterase family member 1/3: ENPP3, ENPP1.
- Thiamin diphosphate <=> Thiamin monophosphate. Thiamin diphosphate + H2O <=> Thiamin monophosphate + Orthophosphate (R00615, EC 3.6.1.15). Catalysed by nucleoside-triphosphatase: NTPCR.
- 1-Phosphatidyl-D-myo-inositol <=> Inositol 1-phosphate. 1-Phosphatidyl-D-myo-inositol + H2O <=> Inositol 1-phosphate + 1,2-Diacyl-sn-glycerol (R03332, EC 3.1.4.11, 4.6.1.13). Catalysed by phosphatidylinositol phospholipase C, gamma-1: PLCG1, 141952100; 1-phosphatidylinositol phosphodiesterase: 141946647; phosphatidylinositol phospholipase C, delta: PLCD1, PLCD4, PLCD3; phosphatidylinositol phospholipase C, beta: PLCB4, PLCB1, PLCB2; phosphatidylinositol phospholipase C, gamma-2: PLCG2; phosphatidylinositol phospholipase C, epsilon: PLCE1; phosphatidylinositol phospholipase C, zeta: PLCZ1; phosphatidylinositol phospholipase C, eta: PLCH1, PLCH2.
- Inositol 1-phosphate <=> myo-Inositol. Inositol 1-phosphate + H2O <=> myo-Inositol + Orthophosphate (R01185, EC 3.1.3.25). Catalysed by myo-inositol-1(or 4)-monophosphatase: IMPA2, IMPA1.
- 1-Phosphatidyl-D-myo-inositol <=> 1-Phosphatidyl-1D-myo-inositol 3-phosphate. ATP + 1-Phosphatidyl-D-myo-inositol <=> ADP + 1-Phosphatidyl-1D-myo-inositol 3-phosphate (R03362, EC 2.7.1.137, 2.7.1.154). Catalysed by phosphatidylinositol 3-kinase: PIK3C3 (141937711); phosphatidylinositol-4-phosphate 3-kinase: PIK3C2A (141950113), PIK3C2B (141954283).
- 1-Phosphatidyl-D-myo-inositol <=> 1-Phosphatidyl-1D-myo-inositol 3-phosphate. 1-Phosphatidyl-1D-myo-inositol 3-phosphate + H2O <=> 1-Phosphatidyl-D-myo-inositol + Orthophosphate (R03363, EC 3.1.3.64, 3.1.3.67). Catalysed by myotubularin: MTM1 (141949081); phosphatidylinositol-3,4,5-trisphosphate 3-phosphatase and dual-specificity protein phosphatase PTEN: PTEN (141945703).
- 1-Phosphatidyl-D-myo-inositol <=> 1-Phosphatidyl-1D-myo-inositol 4-phosphate. 1-Phosphatidyl-1D-myo-inositol 4-phosphate + H2O <=> 1-Phosphatidyl-D-myo-inositol + Orthophosphate (R11680, EC 3.1.3.-). Catalysed by phosphatidylinositol 4-phosphatase: SACM1L (141939548); phosphatidylinositol 4-phosphatase: INPP5F (141946129).
- 1-Phosphatidyl-1D-myo-inositol 4-phosphate <=> 1-Phosphatidyl-D-myo-inositol 4,5-bisphosphate. 1-Phosphatidyl-D-myo-inositol 4,5-bisphosphate + H2O <=> 1-Phosphatidyl-1D-myo-inositol 4-phosphate + Orthophosphate (R04404, EC 3.1.3.36). Catalysed by inositol polyphosphate 5-phosphatase INPP5B/F: OCRL (141949426), INPP5B (141954666); inositol polyphosphate 5-phosphatase INPP5E: INPP5E (141952848); synaptojanin: SYNJ1 (141939112), SYNJ2 (141940926).
- 1-Phosphatidyl-1D-myo-inositol 4-phosphate <=> 1-Phosphatidyl-1D-myo-inositol 3,4-bisphosphate. ATP + 1-Phosphatidyl-1D-myo-inositol 4-phosphate <=> ADP + 1-Phosphatidyl-1D-myo-inositol 3,4-bisphosphate (R05795, EC 2.7.1.154). Catalysed by phosphatidylinositol-4-phosphate 3-kinase: PIK3C2A, PIK3C2B.
- 1-Phosphatidyl-1D-myo-inositol 3,4-bisphosphate <=> 1-Phosphatidyl-1D-myo-inositol 3-phosphate. 1-Phosphatidyl-1D-myo-inositol 3,4-bisphosphate + H2O <=> 1-Phosphatidyl-1D-myo-inositol 3-phosphate + Orthophosphate (R07299, EC 3.1.3.66). Catalysed by inositol polyphosphate-4-phosphatase: INPP4A, INPP4B.
- (GlcN)1 (Ino(acyl)-P)1 (Man)3 (EtN)1 (P)1 <=> (GlcN)1 (Ino(acyl)-P)1 (Man)4 (EtN)1 (P)1. Dolichyl phosphate D-mannose + G00149 <=> Dolichyl phosphate + G00140 (R07129, EC 2.4.1.-). Catalysed by GPI mannosyltransferase 4: PIGZ (141947005).
- (GlcN)1 (Ino(acyl)-P)1 (Man)4 (EtN)1 (P)1 <=> (GlcN)1 (Ino(acyl)-P)1 (Man)4 (EtN)2 (P)2. Phosphatidylethanolamine + G00140 <=> 1,2-Diacyl-sn-glycerol + G00141 (R05923, EC 2.7.-.-). Catalysed by GPI ethanolamine phosphate transferase 2/3 subunit F: PIGF.
- (GlcN)1 (Ino(acyl)-P)1 (Man)4 (EtN)2 (P)2 <=> (GlcN)1 (Ino(acyl)-P)1 (Man)4 (EtN)3 (P)3. Phosphatidylethanolamine + G00141 <=> 1,2-Diacyl-sn-glycerol + G00151 (R05924, EC 2.7.-.-). Catalysed by GPI ethanolamine phosphate transferase 2/3 subunit F: PIGF; ethanolamine phosphate transferase 2 subunit G: PIGG.
- 2-Polyprenyl-6-methoxy-1,4-benzoquinone <=> 2-Polyprenyl-3-methyl-6-methoxy-1,4-benzoquinone. 2-Polyprenyl-6-methoxy-1,4-benzoquinone + S-Adenosyl-L-methionine <=> 2-Polyprenyl-3-methyl-6-methoxy-1,4-benzoquinone + S-Adenosyl-L-homocysteine (R08774). Catalysed by 2-methoxy-6-polyprenyl-1,4-benzoquinol methylase: COQ5.
- UDP-glucose <=> D-Glucose 1-phosphate. UDP-glucose + H2O <=> UMP + D-Glucose 1-phosphate (R00287, EC 3.6.1.9). Catalysed by ectonucleotide pyrophosphatase/phosphodiesterase family member 1/3: ENPP3, ENPP1.
- Sucrose <=> D-Glucose + D-Fructose. Sucrose + H2O <=> D-Fructose + D-Glucose (R00801, EC 3.2.1.20). Catalysed by lysosomal alpha-glucosidase: 141950996, GAA (141952275); neutral alpha-glucosidase C: GANC (141943149).
- D-Glucose 1-phosphate <=> alpha-D-Glucose 1,6-bisphosphate. 3-Phospho-D-glyceroyl phosphate + D-Glucose 1-phosphate <=> 3-Phospho-D-glycerate + alpha-D-Glucose 1,6-bisphosphate (R01660, EC 2.7.1.106). Catalysed by glucose-1,6-bisphosphate synthase: PGM2L1 (141939909).
- UDP-glucuronate <=> D-Glucuronate. UDP-glucuronate + H2O <=> UDP + D-Glucuronate (R08615, EC 2.4.1.17). Catalysed by glucuronosyltransferase: 141942873.
- D-Glucuronolactone <=> D-Glucarate. D-Glucuronolactone + NAD+ + 2 H2O <=> D-Glucarate + NADH + H+ (R02957, EC 1.2.1.3). Catalysed by aldehyde dehydrogenase (NAD+): ALDH2, ALDH3A2; aldehyde dehydrogenase family 9 member A1: ALDH9A1; aldehyde dehydrogenase family 7 member A1: ALDH7A1.
- L-Arabitol <=> L-Arabinose. L-Arabitol + NAD+ <=> L-Arabinose + NADH + H+ (R01758, EC 1.1.1.21). Catalysed by aldehyde reductase: 141944624.
- L-Arabitol <=> L-Arabinose. L-Arabitol + NADP+ <=> L-Arabinose + NADPH + H+ (R01759, EC 1.1.1.21). Catalysed by aldehyde reductase: 141944624.
- (GlcNAc)3 (Man)3 (Asn)1 <=> (GlcNAc)3 (LFuc)1 (Man)3 (Asn)1. GDP-L-fucose + G00014 <=> GDP + G10770 (R09319, EC 2.4.1.68). Catalysed by glycoprotein 6-alpha-L-fucosyltransferase: FUT8.
- (Gal)1 (GlcNAc)3 (LFuc)1 (Man)3 (Asn)1 <=> (Gal)1 (GlcNAc)2 (LFuc)1 (Man)3 (Asn)1. G13057 + H2O <=> N-Acetyl-D-glucosamine + G13058 (R09323, EC 3.2.1.52). Catalysed by hexosaminidase: 141950959.
- Indole-3-acetaldehyde <=> Indole-3-acetate. Indole-3-acetaldehyde + NAD+ + H2O <=> Indole-3-acetate + NADH + H+ (R02678, EC 1.2.1.3). Catalysed by aldehyde dehydrogenase (NAD+): ALDH2, ALDH3A2; aldehyde dehydrogenase family 9 member A1: ALDH9A1; aldehyde dehydrogenase family 7 member A1: ALDH7A1.
- 3,4-Dihydroxyphenylacetaldehyde <=> 3,4-Dihydroxyphenylacetate. 3,4-Dihydroxyphenylacetaldehyde + NAD+ + H2O <=> 3,4-Dihydroxyphenylacetate + NADH + H+ (R03300, EC 1.2.1.5). Catalysed by aldehyde dehydrogenase (NAD(P)+): ALDH3B1.
- 3,4-Dihydroxyphenylacetaldehyde <=> 3,4-Dihydroxyphenylacetate. 3,4-Dihydroxyphenylacetaldehyde + NADP+ + H2O <=> 3,4-Dihydroxyphenylacetate + NADPH + H+ (R03302, EC 1.2.1.5). Catalysed by aldehyde dehydrogenase (NAD(P)+): ALDH3B1.
- L-Formylkynurenine <=> Formylanthranilate. L-Formylkynurenine + H2O <=> Formylanthranilate + L-Alanine (R03936, EC 3.7.1.3). Catalysed by kynureninase: KYNU.
- Anthranilate <=> L-Kynurenine. L-Kynurenine + H2O <=> Anthranilate + L-Alanine (R00987, EC 3.7.1.3). Catalysed by kynureninase: KYNU.
- L-Kynurenine <=> 4-(2-Aminophenyl)-2,4-dioxobutanoate. L-Kynurenine + 2-Oxoglutarate <=> 4-(2-Aminophenyl)-2,4-dioxobutanoate + L-Glutamate (R01956, EC 2.6.1.7). Catalysed by kynurenine---oxoglutarate transaminase / cysteine-S-conjugate beta-lyase / glutamine---phenylpyruvate transaminase: KYAT3; kynurenine/2-aminoadipate aminotransferase: AADAT.
- 3-Hydroxyanthranilate <=> Cinnavalininate. 2 3-Hydroxyanthranilate + 4 Oxygen <=> Cinnavalininate + 2 Superoxide + 2 Hydrogen peroxide + 2 H+ (R02670, EC 1.11.1.6). Catalysed by catalase: CAT.
- Nicotinate D-ribonucleotide <=> Nicotinate. Nicotinate D-ribonucleotide + Diphosphate + ADP + Orthophosphate <=> Nicotinate + 5-Phospho-alpha-D-ribose 1-diphosphate + ATP + H2O + H+ (R01724, EC 6.3.4.21). Catalysed by nicotinate phosphoribosyltransferase: NAPRT (141952119).
- 1-Methylnicotinamide <=> N1-Methyl-4-pyridone-5-carboxamide. 1-Methylnicotinamide + Oxygen + H2O <=> N1-Methyl-4-pyridone-5-carboxamide + Hydrogen peroxide + H+ (R04085, EC 1.2.3.1). Catalysed by aldehyde oxidase: AOX1.
- 1-Methylnicotinamide <=> N1-Methyl-2-pyridone-5-carboxamide. 1-Methylnicotinamide + Oxygen + H2O <=> N1-Methyl-2-pyridone-5-carboxamide + Hydrogen peroxide + H+ (R08408, EC 1.2.3.1). Catalysed by aldehyde oxidase: AOX1.
- Nicotinate D-ribonucleotide <=> Deamino-NAD+. Deamino-NAD+ + H2O <=> AMP + Nicotinate D-ribonucleotide (R03004, EC 3.6.1.22, 3.6.1.9). Catalysed by ectonucleotide pyrophosphatase/phosphodiesterase family member 1/3: ENPP3, ENPP1; NAD+ diphosphatase: NUDT12 (141937468), NUDT13 (141945724).
- Nicotinate D-ribonucleotide <=> Nicotinate D-ribonucleoside. Nicotinate D-ribonucleotide + H2O <=> Nicotinate D-ribonucleoside + Orthophosphate (R03346, EC 3.1.3.5). Catalysed by 5'-nucleotidase: 141935692, NT5C1B, NT5C2, 141950067, NT5M, NT5C, NT5C1A; 5'-nucleotidase: NT5E.
- Nicotinate D-ribonucleotide <=> Nicotinate D-ribonucleoside. Nicotinate D-ribonucleotide + ADP <=> Nicotinate D-ribonucleoside + ATP (R03347, EC 2.7.1.173). Catalysed by nicotinamide/nicotinate riboside kinase: NMRK2 (141935472), NMRK1 (141937767), 141948311.
- NAD+ <=> Nicotinamide. NAD+ + H2O <=> Nicotinamide + ADP-ribose (R00102, EC 3.2.2.6). Catalysed by ADP-ribosyl cyclase 2: BST1 (141942490).
- NAD+ <=> NADP+. ATP + NAD+ <=> ADP + NADP+ (R00104, EC 2.7.1.23). Catalysed by NAD+ kinase: NADK (141954034).
- NAD+ <=> Nicotinamide. NAD+ + Histone N6-acetyl-L-lysine + H2O <=> Nicotinamide + Histone-L-lysine + O-Acetyl-ADP-ribose + H+ (R10633, EC 2.3.1.286). Catalysed by NAD-dependent protein deacetylase sirtuin 3: SIRT3 (141950215); NAD-dependent protein deacetylase sirtuin 5: SIRT5 (141944474); NAD-dependent protein deacetylase sirtuin 7: SIRT7 (141952350).
- NAD+ <=> Nicotinamide. NAD+ + Protein N6-acetyl-L-lysine + H2O <=> Nicotinamide + Protein lysine + O-Acetyl-ADP-ribose + H+ (R10634, EC 2.3.1.286). Catalysed by NAD-dependent protein deacetylase sirtuin 3: SIRT3; NAD-dependent protein deacetylase sirtuin 5: SIRT5; NAD-dependent protein deacetylase sirtuin 7: SIRT7.
- NAD+ <=> NADP+. NADPH + NAD+ + H+ <=> NADP+ + NADH + H+ (R13176, EC 7.1.1.1). Catalysed by proton-translocating NAD(P)+ transhydrogenase: NNT (141938143).
- dGDP <=> dGTP. dGTP + Pyruvate <=> dGDP + Phosphoenolpyruvate (R01858, EC 2.7.1.40). Catalysed by pyruvate kinase: PKM.
- dCDP <=> dCMP. ATP + dCMP <=> ADP + dCDP (R01665, EC 2.7.4.14). Catalysed by UMP-CMP kinase: CMPK1.
- Links Enzyme N6-(lipoyl)lysine + 4-Methyl-2-oxopentanoate and [Dihydrolipoyllysine-residue (2-methylpropanoyl)transferase] S-(3-methylbutanoyl)dihydrolipoyllysine. 4-Methyl-2-oxopentanoate + Enzyme N6-(lipoyl)lysine <=> [Dihydrolipoyllysine-residue (2-methylpropanoyl)transferase] S-(3-methylbutanoyl)dihydrolipoyllysine + CO2 (R01702, EC 1.2.4.4). Catalysed by 2-oxoisovalerate dehydrogenase E1 component subunit beta: BCKDHB.
- L-Arginine <=> N(omega)-Hydroxyarginine. L-Arginine + Oxygen + NADPH + H+ <=> N(omega)-Hydroxyarginine + NADP+ + H2O (R00558, EC 1.14.13.39). Catalysed by nitric-oxide synthase, brain: NOS1 (141951189); nitric-oxide synthase, inducible: NOS2 (141952568); nitric-oxide synthase, endothelial: NOS3 (141935888).
- N(omega)-Hydroxyarginine <=> Nitric oxide. NADPH + 2 N(omega)-Hydroxyarginine + 2 Oxygen + H+ <=> NADP+ + 2 Nitric oxide + 2 L-Citrulline + 2 H2O (R00111, EC 1.14.13.39). Catalysed by nitric-oxide synthase, brain: NOS1; nitric-oxide synthase, inducible: NOS2; nitric-oxide synthase, endothelial: NOS3.
- 4-Guanidinobutanoate <=> 4-Aminobutanoate. L-Arginine + 4-Aminobutanoate <=> L-Ornithine + 4-Guanidinobutanoate (R01989, EC 2.1.4.1). Catalysed by glycine amidinotransferase: GATM.
- 4-Aminobutanoate <=> Homocarnosine. ATP + L-Histidine + 4-Aminobutanoate <=> ADP + Orthophosphate + Homocarnosine (R01991, EC 6.3.2.11). Catalysed by carnosine synthase: CARNS1.
- 4-Aminobutanoate <=> Homocarnosine. Homocarnosine + H2O <=> 4-Aminobutanoate + L-Histidine (R01992, EC 3.4.13.18, 3.4.13.20). Catalysed by beta-Ala-His dipeptidase: CNDP1; cytosolic nonspecific dipeptidase: CNDP2.
- D-Arginine <=> 5-Guanidino-2-oxopentanoate. D-Arginine + H2O + Oxygen <=> 5-Guanidino-2-oxopentanoate + Ammonia + Hydrogen peroxide (R02923, EC 1.4.3.3). Catalysed by D-amino-acid oxidase: DAO.
- L-Citrulline <=> L-Arginine. 2 L-Arginine + 4 Oxygen + 3 NADPH + 3 H+ <=> 2 Nitric oxide + 2 L-Citrulline + 3 NADP+ + 4 H2O (R00557, EC 1.14.13.39). Catalysed by nitric-oxide synthase, brain: NOS1; nitric-oxide synthase, inducible: NOS2; nitric-oxide synthase, endothelial: NOS3.
- Pyridoxamine phosphate <=> Pyridoxamine. ATP + Pyridoxamine <=> ADP + Pyridoxamine phosphate (R02493, EC 2.7.1.35). Catalysed by pyridoxine kinase: PDXK.
- Pyridoxamine phosphate <=> Pyridoxamine. Pyridoxamine + Orthophosphate <=> Pyridoxamine phosphate + H2O (R02494, EC 3.1.3.74). Catalysed by pyridoxal phosphatase: PDXP; pyridoxal phosphate phosphatase PHOSPHO2: PHOSPHO2.
- D-Gluconic acid <=> 6-Phospho-D-gluconate. ATP + D-Gluconic acid <=> ADP + 6-Phospho-D-gluconate (R01737, EC 2.7.1.12). Catalysed by gluconokinase: IDNK (141938024).
- Pregnenolone <=> 3beta-Hydroxypregn-5-en-20-one sulfate. Pregnenolone + Sulfate <=> 3beta-Hydroxypregn-5-en-20-one sulfate + H2O (R08942, EC 3.1.6.2). Catalysed by steryl-sulfatase: STS.
- 17alpha-Hydroxyprogesterone <=> Androstenedione. 17alpha-Hydroxyprogesterone + [Reduced NADPH---hemoprotein reductase] + Oxygen <=> Androstenedione + Acetate + [Oxidized NADPH---hemoprotein reductase] + H2O (R08518, EC 1.14.14.32). Catalysed by steroid 17alpha-monooxygenase / 17alpha-hydroxyprogesterone deacetylase: CYP17A1.
- Androstenedione <=> 5alpha-Androstane-3,17-dione. 5alpha-Androstane-3,17-dione + NADP+ <=> Androstenedione + NADPH + H+ (R10242, EC 1.3.1.22). Catalysed by 3-oxo-5-alpha-steroid 4-dehydrogenase 2: SRD5A2; 3-oxo-5-alpha-steroid 4-dehydrogenase 3 / polyprenol reductase: SRD5A3.
- Androsterone <=> Androsterone glucuronide. Androsterone + UDP-glucuronate <=> Androsterone glucuronide + UDP (R02478, EC 2.4.1.17). Catalysed by glucuronosyltransferase: 141942873.
- Dehydroepiandrosterone <=> Dehydroepiandrosterone sulfate. Dehydroepiandrosterone sulfate + H2O <=> Dehydroepiandrosterone + Sulfate (R03404, EC 3.1.6.2). Catalysed by steryl-sulfatase: STS.
- Estrone <=> Estradiol-17beta. Estradiol-17beta + NAD+ <=> Estrone + NADH + H+ (R02352, EC 1.1.1.62). Catalysed by 17beta-estradiol 17-dehydrogenase / 3alpha(17beta)-hydroxysteroid dehydrogenase (NAD+): HSD17B2; 17beta-estradiol 17-dehydrogenase / 3beta-hydroxysteroid 3-dehydrogenase: HSD17B7.
- Testosterone <=> Androstenediol. Testosterone + H+ + NADH <=> Androstenediol + NAD+ (R02499, EC 1.1.1.145, 5.3.3.1). Catalysed by 3beta-hydroxy-Delta5-steroid dehydrogenase / steroid Delta-isomerase: 141940070.
- Estriol <=> 16alpha-Hydroxyestrone. Estriol + NAD+ <=> 16alpha-Hydroxyestrone + NADH + H+ (R04681, EC 1.1.1.62). Catalysed by 17beta-estradiol 17-dehydrogenase / 3alpha(17beta)-hydroxysteroid dehydrogenase (NAD+): HSD17B2; 17beta-estradiol 17-dehydrogenase / 3beta-hydroxysteroid 3-dehydrogenase: HSD17B7.
- Estriol <=> 16alpha-Hydroxyestrone. Estriol + NADP+ <=> 16alpha-Hydroxyestrone + NADPH + H+ (R04682, EC 1.1.1.62). Catalysed by 17beta-estradiol 17-dehydrogenase / 3alpha(17beta)-hydroxysteroid dehydrogenase (NAD+): HSD17B2; 17beta-estradiol 17-dehydrogenase / 3beta-hydroxysteroid 3-dehydrogenase: HSD17B7.
- Estrone <=> Estradiol-17beta. Estradiol-17beta + NADP+ <=> Estrone + NADPH + H+ (R02353, EC 1.1.1.62). Catalysed by 17beta-estradiol 17-dehydrogenase / 3alpha(17beta)-hydroxysteroid dehydrogenase (NAD+): HSD17B2; 17beta-estradiol 17-dehydrogenase / 3beta-hydroxysteroid 3-dehydrogenase: HSD17B7.
- Estrone <=> 16alpha-Hydroxyestrone. Estrone + H+ + Oxygen + NADPH <=> 16alpha-Hydroxyestrone + NADP+ + H2O (R02356, EC 1.14.14.1). Catalysed by cytochrome P450 family 3 subfamily A: 141950780.
- Thymidine <=> dTMP. ATP + Thymidine <=> ADP + dTMP (R01567, EC 2.7.1.21). Catalysed by thymidine kinase: TK2 (141948893), TK1 (141952362).
- dTMP <=> dTDP. dTDP + H2O <=> dTMP + Orthophosphate (R02092, EC 3.6.1.5). Catalysed by apyrase: ENTPD3, ENTPD1, 141952911, 141952943, ENTPD8.
- dTDP <=> dTTP. dTTP + H2O <=> dTDP + Orthophosphate (R02095, EC 3.6.1.5). Catalysed by apyrase: ENTPD3, ENTPD1, 141952911, 141952943, ENTPD8.
- dTTP <=> dTMP. dTTP + H2O <=> dTMP + Diphosphate (R11323, EC 3.6.1.9, 3.6.1.-). Catalysed by ectonucleotide pyrophosphatase/phosphodiesterase family member 1/3: ENPP3, ENPP1; putative bifunctional nucleoside triphosphate pyrophosphatase / methyltransferase: ASMTL.
